Pathway: Xylene degradation - Lysobacter antibioticus 76
KEGG pathway lab00622
Organism: Lysobacter antibioticus 76 (Prokaryotes > Bacteria > other Gammaproteobacteria > Lysobacter)
Derived from the reference map by orthology, which does not show that the pathway is active here.
Class: Metabolism > Xenobiotics biodegradation and metabolism

[Reactions]
- 2-Hydroxy-2,4-pentadienoate => 4-Hydroxy-2-oxopentanoate. 2-Hydroxy-2,4-pentadienoate + H2O <=> 4-Hydroxy-2-oxopentanoate (R02601, EC 4.2.1.80). Catalysed by 2-keto-4-pentenoate hydratase: LA76x_2653.
- 2-Hydroxy-5-methyl-cis,cis-muconic semialdehyde => 2-Hydroxy-5-methyl-cis,cis-muconate. 2-Hydroxy-5-methyl-cis,cis-muconic semialdehyde + NAD+ + H2O <=> 2-Hydroxy-5-methyl-cis,cis-muconate + NADH + H+ (R05353, EC 1.2.1.85). Catalysed by aminomuconate-semialdehyde/2-hydroxymuconate-6-semialdehyde dehydrogenase: aldH8A1 (LA76x_2548).
- 2-Hydroxy-5-methyl-cis,cis-muconate <=> 2-Oxo-5-methyl-cis-muconate (R05389, EC 5.3.2.6). Catalysed by 4-oxalocrotonate tautomerase: LA76x_0307.
